One subsystem of 1262742.0 (lanl/friendlyNets), a genome-scale metabolic model of Bacteroides sp. CAG:545: 25 reactions and 18 genes.
The model file names no subsystems; reactions are grouped by the subsystem or pathway that their identifiers have in BiGG, VMH, KEGG or MetaCyc, so a group may be only a fragment of its pathway.

1. (3R)-3-Hydroxybutanoyl-[acyl-carrier-protein] hydro-lyase, EC 2.3.1.85, 2.3.1.86, 4.2.1.58
   (R)-3-Hydroxyoctanoyl-[acyl-carrier protein] <-> (2E)-Octenoyl-[acp] + H2O  (cytosol)
   Genes: CCZ43583.1

2. (3R)-3-Hydroxybutanoyl-[acyl-carrier-protein] hydro-lyase, EC 4.2.1.58
   (R)-3-Hydroxybutanoyl-[acyl-carrier protein] <-> But-2-enoyl-[acyl-carrier protein] + H2O  (cytosol)
   Genes: CCZ43583.1

3. [Acyl-carrier-protein] acetyltransferase
   hexadecanoyl-acp + CoA + H+ <-> Palmitoyl-CoA + ACP  (cytosol)
   Genes: CCZ45287.1

4. Malonyl-CoA:[acyl-carrier-protein] S-malonyltransferase, EC 2.3.1.39, 2.3.1.85, 2.3.1.86
   Malonyl-CoA + H+ + ACP <-> CoA + Malonyl-acyl-carrierprotein-  (cytosol)
   Genes: CCZ45169.1 or CCZ44631.1 or CCZ45287.1

5. butyryl-[acyl-carrier protein]:malonyl-[acyl-carrier-protein] C-acyltransferase (decarboxylating), EC 2.3.1.179, 2.3.1.180, 2.3.1.41
   Butyryl-ACP + Malonyl-acyl-carrierprotein- -> 3-Oxohexanoyl-[acp] + CO2 + ACP  (cytosol)
   Genes: CCZ43164.1 or CCZ44630.1 or CCZ44632.1 or CCZ43582.1

6. (3R)-3-Hydroxyhexanoyl-[acyl-carrier-protein]:NADP+ oxidoreductase, EC 1.1.1.100, 2.3.1.85, 2.3.1.86
   D-3-Hydroxyhexanoyl-[acp] + NADP <-> NADPH + 3-Oxohexanoyl-[acp]  (cytosol)
   Genes: CCZ45219.1

7. acetyl-CoA:[acyl-carrier-protein] S-acetyltransferase, EC 2.3.1.179, 2.3.1.180, 2.3.1.38
   Acetyl-CoA + ACP <-> CoA + Acetyl-ACP  (cytosol)
   Genes: CCZ45169.1 or CCZ44631.1

8. Acyl-[acyl-carrier-protein]:malonyl-[acyl-carrier-protein] C-acyltransferase (decarboxylating), EC 2.3.1.179, 2.3.1.180, 2.3.1.41
   Acetyl-ACP + Malonyl-acyl-carrierprotein- -> CO2 + Acetoacetyl-ACP + ACP  (cytosol)
   Genes: CCZ43164.1 or CCZ44630.1 or CCZ44632.1 or CCZ43582.1

9. (3R)-3-Hydroxybutanoyl-[acyl-carrier protein]:NADP+ oxidoreductase, EC 1.1.1.100, 2.3.1.85, 2.3.1.86
   NADP + (R)-3-Hydroxybutanoyl-[acyl-carrier protein] <-> NADPH + Acetoacetyl-ACP  (cytosol)
   Genes: CCZ45219.1

10. hexanoyl-[acyl-carrier protein]:malonyl-[acyl-carrier-protein] C-acyltransferase (decarboxylating), EC 2.3.1.179, 2.3.1.180, 2.3.1.41
   Hexanoyl-ACP + H+ + Malonyl-acyl-carrierprotein- -> 3-oxooctanoyl-acp + CO2 + ACP  (cytosol)
   Genes: CCZ43164.1 or CCZ44630.1 or CCZ44632.1 or CCZ43582.1

11. (3R)-3-Hydroxyoctanoyl-[acyl-carrier-protein]:NADP+ oxidoreductase, EC 1.1.1.100, 2.3.1.85, 2.3.1.86
   NADP + (R)-3-Hydroxyoctanoyl-[acyl-carrier protein] <-> NADPH + H+ + 3-oxooctanoyl-acp  (cytosol)
   Genes: CCZ45219.1

12. FabH, EC 2.3.1.180
   Acetyl-CoA + Malonyl-acyl-carrierprotein- -> Acetoacetyl-ACP + CoA + CO2  (cytosol)
   Genes: CCZ43580.1

13. Decanoyl-[acyl-carrier protein]:malonyl-[acyl-carrier-protein] C-acyltransferase (decarboxylating), EC 2.3.1.179, 2.3.1.180, 2.3.1.41
   Decanoyl-ACP + Malonyl-acyl-carrierprotein- -> 3-oxododecanoyl-acp + CO2 + ACP  (cytosol)
   Genes: CCZ43164.1 or CCZ44630.1 or CCZ44632.1 or CCZ43582.1

14. (3R)-3-Hydroxydodecanoyl-[acyl-carrier-protein]:NADP+ oxidoreductase, EC 1.1.1.100, 2.3.1.85, 2.3.1.86
   D-3-Hydroxydodecanoyl-[acp] + NADP <-> NADPH + 3-oxododecanoyl-acp  (cytosol)
   Genes: CCZ45219.1

15. dodecanoyl-[acyl-carrier-protein]:malonyl-[acyl-carrier-protein] C-acyltransferase (decarboxylating), EC 2.3.1.179, 2.3.1.180, 2.3.1.41
   Dodecanoyl-ACP + Malonyl-acyl-carrierprotein- -> 3-oxotetradecanoyl-acp + CO2 + ACP  (cytosol)
   Genes: CCZ43164.1 or CCZ44630.1 or CCZ44632.1 or CCZ43582.1

16. (3R)-3-Hydroxytetradecanoyl-[acyl-carrier-protein]:NADP+ oxidoreductase, EC 1.1.1.100, 2.3.1.85, 2.3.1.86
   HMA + NADP <-> NADPH + 3-oxotetradecanoyl-acp  (cytosol)
   Genes: CCZ45219.1

17. Tetradecanoyl-[acyl-carrier protein]:malonyl-[acyl-carrier-protein] C-acyltransferase (decarboxylating), EC 2.3.1.179, 2.3.1.180, 2.3.1.41
   Myristoyl-ACP + Malonyl-acyl-carrierprotein- -> CO2 + 3-oxohexadecanoyl-acp + ACP  (cytosol)
   Genes: CCZ43164.1 or CCZ44630.1 or CCZ44632.1 or CCZ43582.1

18. (3R)-3-Hydroxypalmitoyl-[acyl-carrier-protein]:NADP+ oxidoreductase, EC 1.1.1.100, 2.3.1.85, 2.3.1.86
   R-3-hydroxypalmitoyl-acyl-carrierprotein- + NADP <-> 3-oxohexadecanoyl-acp + NADPH  (cytosol)
   Genes: CCZ45219.1

19. Octanoyl-[acyl-carrier protein]:malonyl-[acyl-carrier-protein] C-acyltransferase (decarboxylating), EC 2.3.1.179, 2.3.1.180, 2.3.1.41
   Octanoyl-ACP + Malonyl-acyl-carrierprotein- -> CO2 + 3-oxodecanoyl-acp + ACP  (cytosol)
   Genes: CCZ43164.1 or CCZ44630.1 or CCZ44632.1 or CCZ43582.1

20. (3R)-3-Hydroxydecanoyl-[acyl-carrier-protein]:NADP+ oxidoreductase, EC 1.1.1.100, 2.3.1.85, 2.3.1.86
   (R)-3-Hydroxydecanoyl-[acyl-carrier protein] + NADP <-> 3-oxodecanoyl-acp + NADPH + H+  (cytosol)
   Genes: CCZ45219.1

21. (3R)-3-Hydroxybutanoyl-[acyl-carrier-protein] hydro-lyase, EC 2.3.1.85, 2.3.1.86, 4.2.1.58
   D-3-Hydroxyhexanoyl-[acp] <-> (2E)-Hexenoyl-[acp] + H2O  (cytosol)
   Genes: CCZ43583.1

22. Palmitate:CoA ligase (AMP-forming), EC 6.2.1.3
   Palmitate + ATP + CoA -> PPi + AMP + H+ + Palmitoyl-CoA  (cytosol)
   Genes: CCZ43415.1 or CCZ44149.1 or CCZ44271.1 or CCZ44847.1 or CCZ45220.1 or CCZ45223.1 or CCZ45070.1

23. (3R)-3-Hydroxybutanoyl-[acyl-carrier-protein] hydro-lyase, EC 2.3.1.85, 2.3.1.86, 4.2.1.58
   D-3-Hydroxydodecanoyl-[acp] <-> (2E)-Dodecenoyl-[acp] + H2O  (cytosol)
   Genes: CCZ43583.1

24. Acetyl-CoA:carbon-dioxide ligase (ADP-forming), EC 6.4.1.2
   ATP + Acetyl-CoA + H2CO3 -> ADP + Phosphate + H+ + Malonyl-CoA  (cytosol)
   Genes: CCZ44810.1

25. (3R)-3-Hydroxypalmitoyl-[acyl-carrier-protein] hydro-lyase, EC 2.3.1.85, 2.3.1.86, 4.2.1.61
   R-3-hydroxypalmitoyl-acyl-carrierprotein- <-> (2E)-Hexadecenoyl-[acp] + H2O  (cytosol)
   Genes: CCZ43583.1

Genes: CCZ43583.1, CCZ43164.1, CCZ44630.1, CCZ44632.1, CCZ43582.1, CCZ43580.1, CCZ45287.1, CCZ45219.1, CCZ45169.1, CCZ44631.1, CCZ43415.1, CCZ44149.1, CCZ44271.1, CCZ44847.1, CCZ45220.1, CCZ45223.1, CCZ45070.1, CCZ44810.1

Subsystem: Fatty acid biosynthesis